Prostaglandin biosynthesis in Homo sapiens
Subsystem of ecModel (SysBioChalmers/EnzymeConstrained_humanModels), a genome-scale metabolic model of Homo sapiens. It holds 208 reactions and 28 genes.

reaction | equation | compartment | EC | gene rule | PMID
HMR_1305No1: (No1) | arachidonate [endoplasmic reticulum] + 2 O2 [endoplasmic reticulum] + 5.2659e-08 prot_P35354 [extracellular] => prostaglandin G2 [endoplasmic reticulum] | several | - | PTGS2 | -
HMR_1307No1: (No1) | 2 H+ [endoplasmic reticulum] + prostaglandin G2 [endoplasmic reticulum] + 5.2659e-08 prot_P35354 [extracellular] => H2O [endoplasmic reticulum] + prostaglandin H2 [endoplasmic reticulum] | several | - | PTGS2 | -
HMR_1308No1: (No1) | prostaglandin H2 [endoplasmic reticulum] + 0.00011338 prot_Q16647 [extracellular] => prostaglandin I2 [endoplasmic reticulum] | several | - | PTGIS | -
HMR_1313No1: (No1) | prostaglandin H2 [endoplasmic reticulum] + 1.025e-05 prot_P24557 [extracellular] => thromboxane A2 [endoplasmic reticulum] | several | - | TBXAS1 | -
HMR_1390No1: (No1) | dihomo-gamma-linolenate [cytosol] + 2 O2 [cytosol] + 5.2659e-08 prot_P35354 [extracellular] => prostaglandin G1 [cytosol] | several | - | PTGS2 | -
HMR_1391No1: (No1) | dihomo-gamma-linolenate [endoplasmic reticulum] + 2 O2 [endoplasmic reticulum] + 5.2659e-08 prot_P35354 [extracellular] => prostaglandin G1 [endoplasmic reticulum] | several | - | PTGS2 | -
HMR_1393No1: (No1) | 2 H+ [endoplasmic reticulum] + prostaglandin G1 [endoplasmic reticulum] + 5.2659e-08 prot_P35354 [extracellular] => H2O [endoplasmic reticulum] + prostaglandin H1 [endoplasmic reticulum] | several | - | PTGS2 | -
HMR_1393_REVNo1: (reversible) (No1) | H2O [endoplasmic reticulum] + prostaglandin H1 [endoplasmic reticulum] + 5.2659e-08 prot_P35354 [extracellular] => 2 H+ [endoplasmic reticulum] + prostaglandin G1 [endoplasmic reticulum] | several | - | PTGS2 | -
HMR_1332: HMR 1332 | H2O + prostaglandin J2 => prostaglandin D2 | cytosol | - | - | -
HMR_1332_REV: (reversible) | prostaglandin D2 => H2O + prostaglandin J2 | cytosol | - | - | -
HMR_1375_REV: (reversible) | prostaglandin J2 => 15-deoxy-prostaglandin J2 + H2O | cytosol | - | - | -
HMR_1375 | 15-deoxy-prostaglandin J2 + H2O => prostaglandin J2 | cytosol | - | - | -
arm_HMR_1367: (arm) | GSH + prostaglandin J2 => pmet_HMR_1367 | cytosol | - | MGST1 or GSTO2 or GSTP1 or MGST2 or GSTT2 or GSTZ1 or GSTT2B or GSTM3 or MGST3 or PTGES or GSTO1 or GSTM4 or GSTA4 or AKR1C3 or GSTK1 or GSTM2 | -
HMR_1367No1: (No1) | 2.0276e-07 prot_P10620 [extracellular] + pmet_HMR_1367 [cytosol] => S-(PGJ2)-glutathione [cytosol] | several | - | MGST1 | -
arm_HMR_1367_REV: (reversible) (arm) | S-(PGJ2)-glutathione => pmet_HMR_1367_REV | cytosol | - | MGST1 or GSTO2 or GSTP1 or MGST2 or GSTT2 or GSTZ1 or GSTT2B or GSTM3 or MGST3 or PTGES or GSTO1 or GSTM4 or GSTA4 or AKR1C3 or GSTK1 or GSTM2 | -
HMR_1367_REVNo1: (reversible) (No1) | 2.8935e-08 prot_P10620 [extracellular] + pmet_HMR_1367_REV [cytosol] => GSH [cytosol] + prostaglandin J2 [cytosol] | several | - | MGST1 | -
arm_HMR_1370: (arm) | GSH + prostaglandin A2 => pmet_HMR_1370 | cytosol | - | MGST1 or GSTO2 or GSTP1 or MGST2 or GSTT2 or GSTZ1 or GSTT2B or GSTM3 or MGST3 or PTGES or GSTO1 or GSTM4 or GSTA4 or GSTK1 or GSTM2 | -
HMR_1370No1: (No1) | 2.0276e-07 prot_P10620 [extracellular] + pmet_HMR_1370 [cytosol] => S-(PGA2)-glutathione [cytosol] | several | - | MGST1 | -
arm_HMR_1370_REV: (reversible) (arm) | S-(PGA2)-glutathione => pmet_HMR_1370_REV | cytosol | - | MGST1 or GSTO2 or GSTP1 or MGST2 or GSTT2 or GSTZ1 or GSTT2B or GSTM3 or MGST3 or PTGES or GSTO1 or GSTM4 or GSTA4 or GSTK1 or GSTM2 | -
HMR_1370_REVNo1: (reversible) (No1) | 2.8935e-08 prot_P10620 [extracellular] + pmet_HMR_1370_REV [cytosol] => GSH [cytosol] + prostaglandin A2 [cytosol] | several | - | MGST1 | -
arm_HMR_1379: (arm) | delta-12-prostaglandin J2 + GSH => pmet_HMR_1379 | cytosol | - | MGST1 or GSTO2 or GSTP1 or MGST2 or GSTT2 or GSTZ1 or GSTT2B or GSTM3 or MGST3 or PTGES or GSTO1 or GSTM4 or GSTA4 or GSTK1 or GSTM2 | -
HMR_1379No1: (No1) | 2.0276e-07 prot_P10620 [extracellular] + pmet_HMR_1379 [cytosol] => S-(9-deoxy-delta9,12-PGD2)-glutathione [cytosol] | several | - | MGST1 | -
HMR_1382No1: (No1) | H+ [cytosol] + NADPH [cytosol] + S-(9-deoxy-delta9,12-PGD2)-glutathione [cytosol] + 0.0036075 prot_P42330 [extracellular] => NADP+ [cytosol] + S-(11-OH-9-deoxy-delta9,12-PGD2)-glutathione [cytosol] | several | - | AKR1C3 | -
HMR_1382_REVNo1: (reversible) (No1) | NADP+ [cytosol] + S-(11-OH-9-deoxy-delta9,12-PGD2)-glutathione [cytosol] + 1.1067e-06 prot_P42330 [extracellular] => H+ [cytosol] + NADPH [cytosol] + S-(9-deoxy-delta9,12-PGD2)-glutathione [cytosol] | several | - | AKR1C3 | -
arm_HMR_1379_REV: (reversible) (arm) | S-(9-deoxy-delta9,12-PGD2)-glutathione => pmet_HMR_1379_REV | cytosol | - | MGST1 or GSTO2 or GSTP1 or MGST2 or GSTT2 or GSTZ1 or GSTT2B or GSTM3 or MGST3 or PTGES or GSTO1 or GSTM4 or GSTA4 or GSTK1 or GSTM2 | -
HMR_1379_REVNo1: (reversible) (No1) | 2.8935e-08 prot_P10620 [extracellular] + pmet_HMR_1379_REV [cytosol] => delta-12-prostaglandin J2 [cytosol] + GSH [cytosol] | several | - | MGST1 | -
arm_HMR_1384: (arm) | 9-deoxy-delta12-PGD2 + GSH => pmet_HMR_1384 | cytosol | - | MGST1 or GSTO2 or GSTP1 or MGST2 or GSTT2 or GSTZ1 or GSTT2B or GSTM3 or MGST3 or PTGES or GSTO1 or GSTM4 or GSTA4 or GSTK1 or GSTM2 | -
HMR_1384No1: (No1) | 2.0276e-07 prot_P10620 [extracellular] + pmet_HMR_1384 [cytosol] => S-(9-deoxy-delta12-PGD2)-glutathione [cytosol] | several | - | MGST1 | -
HMR_1387No1: (No1) | H+ [cytosol] + NADPH [cytosol] + S-(9-deoxy-delta12-PGD2)-glutathione [cytosol] + 0.0036075 prot_P42330 [extracellular] => NADP+ [cytosol] + S-(11-hydroxy-9-deoxy-delta12-PGD2)-glutathione [cytosol] | several | - | AKR1C3 | -
HMR_1387_REVNo1: (reversible) (No1) | NADP+ [cytosol] + S-(11-hydroxy-9-deoxy-delta12-PGD2)-glutathione [cytosol] + 1.1067e-06 prot_P42330 [extracellular] => H+ [cytosol] + NADPH [cytosol] + S-(9-deoxy-delta12-PGD2)-glutathione [cytosol] | several | - | AKR1C3 | -
arm_HMR_1384_REV: (reversible) (arm) | S-(9-deoxy-delta12-PGD2)-glutathione => pmet_HMR_1384_REV | cytosol | - | MGST1 or GSTO2 or GSTP1 or MGST2 or GSTT2 or GSTZ1 or GSTT2B or GSTM3 or MGST3 or PTGES or GSTO1 or GSTM4 or GSTA4 or GSTK1 or GSTM2 | -
HMR_1384_REVNo1: (reversible) (No1) | 2.8935e-08 prot_P10620 [extracellular] + pmet_HMR_1384_REV [cytosol] => 9-deoxy-delta12-PGD2 [cytosol] + GSH [cytosol] | several | - | MGST1 | -
arm_HMR_1398: (arm) | GSH + prostaglandin A1 => pmet_HMR_1398 | cytosol | - | MGST1 or GSTO2 or GSTP1 or MGST2 or GSTT2 or GSTZ1 or GSTT2B or GSTM3 or MGST3 or PTGES or GSTO1 or GSTM4 or GSTA4 or GSTK1 or GSTM2 | -
HMR_1398No1: (No1) | 2.0276e-07 prot_P10620 [extracellular] + pmet_HMR_1398 [cytosol] => S-(PGA1)-glutathione [cytosol] | several | - | MGST1 | -
arm_HMR_1398_REV: (reversible) (arm) | S-(PGA1)-glutathione => pmet_HMR_1398_REV | cytosol | - | MGST1 or GSTO2 or GSTP1 or MGST2 or GSTT2 or GSTZ1 or GSTT2B or GSTM3 or MGST3 or PTGES or GSTO1 or GSTM4 or GSTA4 or GSTK1 or GSTM2 | -
HMR_1398_REVNo1: (reversible) (No1) | 2.8935e-08 prot_P10620 [extracellular] + pmet_HMR_1398_REV [cytosol] => GSH [cytosol] + prostaglandin A1 [cytosol] | several | - | MGST1 | -
arm_HMR_1395: (arm) | H2O + prostaglandin A1 => pmet_HMR_1395 | cytosol | - | RPP14 or SCARF2 | -
HMR_1395No1: (No1) | 0.00021368 prot_O95059 [extracellular] + pmet_HMR_1395 [cytosol] => prostaglandin E1 [cytosol] | several | - | RPP14 | -
arm_HMR_1394: (arm) | prostaglandin E1 => pmet_HMR_1394 | cytosol | - | PTGES3 or PTGES2 or PTGES | -
HMR_1394No1: (No1) | 3.7037e-06 prot_Q15185 [extracellular] + pmet_HMR_1394 [cytosol] => prostaglandin H1 [cytosol] | several | - | PTGES3 | -
arm_HMR_1394_REV: (reversible) (arm) | prostaglandin H1 => pmet_HMR_1394_REV | cytosol | - | PTGES3 or PTGES2 or PTGES | -
HMR_1394_REVNo1: (reversible) (No1) | 3.7037e-06 prot_Q15185 [extracellular] + pmet_HMR_1394_REV [cytosol] => prostaglandin E1 [cytosol] | several | - | PTGES3 | -
arm_HMR_1395_REV: (reversible) (arm) | prostaglandin E1 => pmet_HMR_1395_REV | cytosol | - | RPP14 or SCARF2 | -
HMR_1395_REVNo1: (reversible) (No1) | 0.00021368 prot_O95059 [extracellular] + pmet_HMR_1395_REV [cytosol] => H2O [cytosol] + prostaglandin A1 [cytosol] | several | - | RPP14 | -
HMR_1395_REVNo2: (reversible) (No2) | 0.00021368 prot_Q96GP6 [extracellular] + pmet_HMR_1395_REV [cytosol] => H2O [cytosol] + prostaglandin A1 [cytosol] | several | - | SCARF2 | -
HMR_1394_REVNo2: (reversible) (No2) | 3.7037e-06 prot_Q9H7Z7 [extracellular] + pmet_HMR_1394_REV [cytosol] => prostaglandin E1 [cytosol] | several | - | PTGES2 | -
HMR_1394_REVNo3: (reversible) (No3) | 3.7037e-06 prot_O14684 [extracellular] + pmet_HMR_1394_REV [cytosol] => prostaglandin E1 [cytosol] | several | - | PTGES | -
HMR_1394No2: (No2) | 3.7037e-06 prot_Q9H7Z7 [extracellular] + pmet_HMR_1394 [cytosol] => prostaglandin H1 [cytosol] | several | - | PTGES2 | -
HMR_1394No3: (No3) | 3.7037e-06 prot_O14684 [extracellular] + pmet_HMR_1394 [cytosol] => prostaglandin H1 [cytosol] | several | - | PTGES | -
HMR_1395No2: (No2) | 0.00021368 prot_Q96GP6 [extracellular] + pmet_HMR_1395 [cytosol] => prostaglandin E1 [cytosol] | several | - | SCARF2 | -
HMR_1398_REVNo2: (reversible) (No2) | 2.8935e-08 prot_Q9H4Y5 [extracellular] + pmet_HMR_1398_REV [cytosol] => GSH [cytosol] + prostaglandin A1 [cytosol] | several | - | GSTO2 | -
HMR_1398_REVNo3: (reversible) (No3) | 2.8935e-08 prot_P09211 [extracellular] + pmet_HMR_1398_REV [cytosol] => GSH [cytosol] + prostaglandin A1 [cytosol] | several | - | GSTP1 | -
HMR_1398_REVNo4: (reversible) (No4) | 2.8935e-08 prot_Q99735 [extracellular] + pmet_HMR_1398_REV [cytosol] => GSH [cytosol] + prostaglandin A1 [cytosol] | several | - | MGST2 | -
HMR_1398_REVNo5: (reversible) (No5) | 2.8935e-08 prot_O43708 [extracellular] + pmet_HMR_1398_REV [cytosol] => GSH [cytosol] + prostaglandin A1 [cytosol] | several | - | GSTZ1 | -
HMR_1398_REVNo6: (reversible) (No6) | 2.8935e-08 prot_P0CG30 [extracellular] + pmet_HMR_1398_REV [cytosol] => GSH [cytosol] + prostaglandin A1 [cytosol] | several | - | GSTT2B | -
HMR_1398_REVNo7: (reversible) (No7) | 2.8935e-08 prot_P21266 [extracellular] + pmet_HMR_1398_REV [cytosol] => GSH [cytosol] + prostaglandin A1 [cytosol] | several | - | GSTM3 | -
HMR_1398_REVNo8: (reversible) (No8) | 2.8935e-08 prot_O14880 [extracellular] + pmet_HMR_1398_REV [cytosol] => GSH [cytosol] + prostaglandin A1 [cytosol] | several | - | MGST3 | -
HMR_1398_REVNo9: (reversible) (No9) | 3.7037e-06 prot_O14684 [extracellular] + pmet_HMR_1398_REV [cytosol] => GSH [cytosol] + prostaglandin A1 [cytosol] | several | - | PTGES | -
HMR_1398_REVNo10: (reversible) (No10) | 2.8935e-08 prot_P78417 [extracellular] + pmet_HMR_1398_REV [cytosol] => GSH [cytosol] + prostaglandin A1 [cytosol] | several | - | GSTO1 | -
HMR_1398_REVNo11: (reversible) (No11) | 2.8935e-08 prot_Q03013 [extracellular] + pmet_HMR_1398_REV [cytosol] => GSH [cytosol] + prostaglandin A1 [cytosol] | several | - | GSTM4 | -
HMR_1398_REVNo12: (reversible) (No12) | 2.8935e-08 prot_O15217 [extracellular] + pmet_HMR_1398_REV [cytosol] => GSH [cytosol] + prostaglandin A1 [cytosol] | several | - | GSTA4 | -
HMR_1398_REVNo13: (reversible) (No13) | 2.8935e-08 prot_Q9Y2Q3 [extracellular] + pmet_HMR_1398_REV [cytosol] => GSH [cytosol] + prostaglandin A1 [cytosol] | several | - | GSTK1 | -
HMR_1398_REVNo14: (reversible) (No14) | 2.8935e-08 prot_P28161 [extracellular] + pmet_HMR_1398_REV [cytosol] => GSH [cytosol] + prostaglandin A1 [cytosol] | several | - | GSTM2 | -
HMR_1398No2: (No2) | 2.0276e-07 prot_Q9H4Y5 [extracellular] + pmet_HMR_1398 [cytosol] => S-(PGA1)-glutathione [cytosol] | several | - | GSTO2 | -
HMR_1398No3: (No3) | 2.0276e-07 prot_P09211 [extracellular] + pmet_HMR_1398 [cytosol] => S-(PGA1)-glutathione [cytosol] | several | - | GSTP1 | -
HMR_1398No4: (No4) | 2.0276e-07 prot_Q99735 [extracellular] + pmet_HMR_1398 [cytosol] => S-(PGA1)-glutathione [cytosol] | several | - | MGST2 | -
HMR_1398No5: (No5) | 2.0276e-07 prot_O43708 [extracellular] + pmet_HMR_1398 [cytosol] => S-(PGA1)-glutathione [cytosol] | several | - | GSTZ1 | -
HMR_1398No6: (No6) | 2.0276e-07 prot_P0CG30 [extracellular] + pmet_HMR_1398 [cytosol] => S-(PGA1)-glutathione [cytosol] | several | - | GSTT2B | -
HMR_1398No7: (No7) | 2.0276e-07 prot_P21266 [extracellular] + pmet_HMR_1398 [cytosol] => S-(PGA1)-glutathione [cytosol] | several | - | GSTM3 | -
HMR_1398No8: (No8) | 2.0276e-07 prot_O14880 [extracellular] + pmet_HMR_1398 [cytosol] => S-(PGA1)-glutathione [cytosol] | several | - | MGST3 | -
HMR_1398No9: (No9) | 3.7037e-06 prot_O14684 [extracellular] + pmet_HMR_1398 [cytosol] => S-(PGA1)-glutathione [cytosol] | several | - | PTGES | -
HMR_1398No10: (No10) | 2.0276e-07 prot_P78417 [extracellular] + pmet_HMR_1398 [cytosol] => S-(PGA1)-glutathione [cytosol] | several | - | GSTO1 | -
HMR_1398No11: (No11) | 2.0276e-07 prot_Q03013 [extracellular] + pmet_HMR_1398 [cytosol] => S-(PGA1)-glutathione [cytosol] | several | - | GSTM4 | -
HMR_1398No12: (No12) | 2.0276e-07 prot_O15217 [extracellular] + pmet_HMR_1398 [cytosol] => S-(PGA1)-glutathione [cytosol] | several | - | GSTA4 | -
HMR_1398No13: (No13) | 2.0276e-07 prot_Q9Y2Q3 [extracellular] + pmet_HMR_1398 [cytosol] => S-(PGA1)-glutathione [cytosol] | several | - | GSTK1 | -
HMR_1398No14: (No14) | 2.0276e-07 prot_P28161 [extracellular] + pmet_HMR_1398 [cytosol] => S-(PGA1)-glutathione [cytosol] | several | - | GSTM2 | -
HMR_1384_REVNo2: (reversible) (No2) | 2.8935e-08 prot_Q9H4Y5 [extracellular] + pmet_HMR_1384_REV [cytosol] => 9-deoxy-delta12-PGD2 [cytosol] + GSH [cytosol] | several | - | GSTO2 | -
HMR_1384_REVNo3: (reversible) (No3) | 2.8935e-08 prot_P09211 [extracellular] + pmet_HMR_1384_REV [cytosol] => 9-deoxy-delta12-PGD2 [cytosol] + GSH [cytosol] | several | - | GSTP1 | -
HMR_1384_REVNo4: (reversible) (No4) | 2.8935e-08 prot_Q99735 [extracellular] + pmet_HMR_1384_REV [cytosol] => 9-deoxy-delta12-PGD2 [cytosol] + GSH [cytosol] | several | - | MGST2 | -
HMR_1384_REVNo5: (reversible) (No5) | 2.8935e-08 prot_O43708 [extracellular] + pmet_HMR_1384_REV [cytosol] => 9-deoxy-delta12-PGD2 [cytosol] + GSH [cytosol] | several | - | GSTZ1 | -
HMR_1384_REVNo6: (reversible) (No6) | 2.8935e-08 prot_P0CG30 [extracellular] + pmet_HMR_1384_REV [cytosol] => 9-deoxy-delta12-PGD2 [cytosol] + GSH [cytosol] | several | - | GSTT2B | -
HMR_1384_REVNo7: (reversible) (No7) | 2.8935e-08 prot_P21266 [extracellular] + pmet_HMR_1384_REV [cytosol] => 9-deoxy-delta12-PGD2 [cytosol] + GSH [cytosol] | several | - | GSTM3 | -
HMR_1384_REVNo8: (reversible) (No8) | 2.8935e-08 prot_O14880 [extracellular] + pmet_HMR_1384_REV [cytosol] => 9-deoxy-delta12-PGD2 [cytosol] + GSH [cytosol] | several | - | MGST3 | -
HMR_1384_REVNo9: (reversible) (No9) | 3.7037e-06 prot_O14684 [extracellular] + pmet_HMR_1384_REV [cytosol] => 9-deoxy-delta12-PGD2 [cytosol] + GSH [cytosol] | several | - | PTGES | -
HMR_1384_REVNo10: (reversible) (No10) | 2.8935e-08 prot_P78417 [extracellular] + pmet_HMR_1384_REV [cytosol] => 9-deoxy-delta12-PGD2 [cytosol] + GSH [cytosol] | several | - | GSTO1 | -
HMR_1384_REVNo11: (reversible) (No11) | 2.8935e-08 prot_Q03013 [extracellular] + pmet_HMR_1384_REV [cytosol] => 9-deoxy-delta12-PGD2 [cytosol] + GSH [cytosol] | several | - | GSTM4 | -
HMR_1384_REVNo12: (reversible) (No12) | 2.8935e-08 prot_O15217 [extracellular] + pmet_HMR_1384_REV [cytosol] => 9-deoxy-delta12-PGD2 [cytosol] + GSH [cytosol] | several | - | GSTA4 | -
HMR_1384_REVNo13: (reversible) (No13) | 2.8935e-08 prot_Q9Y2Q3 [extracellular] + pmet_HMR_1384_REV [cytosol] => 9-deoxy-delta12-PGD2 [cytosol] + GSH [cytosol] | several | - | GSTK1 | -
HMR_1384_REVNo14: (reversible) (No14) | 2.8935e-08 prot_P28161 [extracellular] + pmet_HMR_1384_REV [cytosol] => 9-deoxy-delta12-PGD2 [cytosol] + GSH [cytosol] | several | - | GSTM2 | -
HMR_1384No2: (No2) | 2.0276e-07 prot_Q9H4Y5 [extracellular] + pmet_HMR_1384 [cytosol] => S-(9-deoxy-delta12-PGD2)-glutathione [cytosol] | several | - | GSTO2 | -
HMR_1384No3: (No3) | 2.0276e-07 prot_P09211 [extracellular] + pmet_HMR_1384 [cytosol] => S-(9-deoxy-delta12-PGD2)-glutathione [cytosol] | several | - | GSTP1 | -
HMR_1384No4: (No4) | 2.0276e-07 prot_Q99735 [extracellular] + pmet_HMR_1384 [cytosol] => S-(9-deoxy-delta12-PGD2)-glutathione [cytosol] | several | - | MGST2 | -
HMR_1384No5: (No5) | 2.0276e-07 prot_O43708 [extracellular] + pmet_HMR_1384 [cytosol] => S-(9-deoxy-delta12-PGD2)-glutathione [cytosol] | several | - | GSTZ1 | -
HMR_1384No6: (No6) | 2.0276e-07 prot_P0CG30 [extracellular] + pmet_HMR_1384 [cytosol] => S-(9-deoxy-delta12-PGD2)-glutathione [cytosol] | several | - | GSTT2B | -
HMR_1384No7: (No7) | 2.0276e-07 prot_P21266 [extracellular] + pmet_HMR_1384 [cytosol] => S-(9-deoxy-delta12-PGD2)-glutathione [cytosol] | several | - | GSTM3 | -
HMR_1384No8: (No8) | 2.0276e-07 prot_O14880 [extracellular] + pmet_HMR_1384 [cytosol] => S-(9-deoxy-delta12-PGD2)-glutathione [cytosol] | several | - | MGST3 | -
HMR_1384No9: (No9) | 3.7037e-06 prot_O14684 [extracellular] + pmet_HMR_1384 [cytosol] => S-(9-deoxy-delta12-PGD2)-glutathione [cytosol] | several | - | PTGES | -
HMR_1384No10: (No10) | 2.0276e-07 prot_P78417 [extracellular] + pmet_HMR_1384 [cytosol] => S-(9-deoxy-delta12-PGD2)-glutathione [cytosol] | several | - | GSTO1 | -
HMR_1384No11: (No11) | 2.0276e-07 prot_Q03013 [extracellular] + pmet_HMR_1384 [cytosol] => S-(9-deoxy-delta12-PGD2)-glutathione [cytosol] | several | - | GSTM4 | -
HMR_1384No12: (No12) | 2.0276e-07 prot_O15217 [extracellular] + pmet_HMR_1384 [cytosol] => S-(9-deoxy-delta12-PGD2)-glutathione [cytosol] | several | - | GSTA4 | -
HMR_1384No13: (No13) | 2.0276e-07 prot_Q9Y2Q3 [extracellular] + pmet_HMR_1384 [cytosol] => S-(9-deoxy-delta12-PGD2)-glutathione [cytosol] | several | - | GSTK1 | -
HMR_1384No14: (No14) | 2.0276e-07 prot_P28161 [extracellular] + pmet_HMR_1384 [cytosol] => S-(9-deoxy-delta12-PGD2)-glutathione [cytosol] | several | - | GSTM2 | -
HMR_1379_REVNo2: (reversible) (No2) | 2.8935e-08 prot_Q9H4Y5 [extracellular] + pmet_HMR_1379_REV [cytosol] => delta-12-prostaglandin J2 [cytosol] + GSH [cytosol] | several | - | GSTO2 | -
HMR_1379_REVNo3: (reversible) (No3) | 2.8935e-08 prot_P09211 [extracellular] + pmet_HMR_1379_REV [cytosol] => delta-12-prostaglandin J2 [cytosol] + GSH [cytosol] | several | - | GSTP1 | -
HMR_1379_REVNo4: (reversible) (No4) | 2.8935e-08 prot_Q99735 [extracellular] + pmet_HMR_1379_REV [cytosol] => delta-12-prostaglandin J2 [cytosol] + GSH [cytosol] | several | - | MGST2 | -
HMR_1379_REVNo5: (reversible) (No5) | 2.8935e-08 prot_O43708 [extracellular] + pmet_HMR_1379_REV [cytosol] => delta-12-prostaglandin J2 [cytosol] + GSH [cytosol] | several | - | GSTZ1 | -
HMR_1379_REVNo6: (reversible) (No6) | 2.8935e-08 prot_P0CG30 [extracellular] + pmet_HMR_1379_REV [cytosol] => delta-12-prostaglandin J2 [cytosol] + GSH [cytosol] | several | - | GSTT2B | -
HMR_1379_REVNo7: (reversible) (No7) | 2.8935e-08 prot_P21266 [extracellular] + pmet_HMR_1379_REV [cytosol] => delta-12-prostaglandin J2 [cytosol] + GSH [cytosol] | several | - | GSTM3 | -
HMR_1379_REVNo8: (reversible) (No8) | 2.8935e-08 prot_O14880 [extracellular] + pmet_HMR_1379_REV [cytosol] => delta-12-prostaglandin J2 [cytosol] + GSH [cytosol] | several | - | MGST3 | -
HMR_1379_REVNo9: (reversible) (No9) | 3.7037e-06 prot_O14684 [extracellular] + pmet_HMR_1379_REV [cytosol] => delta-12-prostaglandin J2 [cytosol] + GSH [cytosol] | several | - | PTGES | -
HMR_1379_REVNo10: (reversible) (No10) | 2.8935e-08 prot_P78417 [extracellular] + pmet_HMR_1379_REV [cytosol] => delta-12-prostaglandin J2 [cytosol] + GSH [cytosol] | several | - | GSTO1 | -
HMR_1379_REVNo11: (reversible) (No11) | 2.8935e-08 prot_Q03013 [extracellular] + pmet_HMR_1379_REV [cytosol] => delta-12-prostaglandin J2 [cytosol] + GSH [cytosol] | several | - | GSTM4 | -
HMR_1379_REVNo12: (reversible) (No12) | 2.8935e-08 prot_O15217 [extracellular] + pmet_HMR_1379_REV [cytosol] => delta-12-prostaglandin J2 [cytosol] + GSH [cytosol] | several | - | GSTA4 | -
HMR_1379_REVNo13: (reversible) (No13) | 2.8935e-08 prot_Q9Y2Q3 [extracellular] + pmet_HMR_1379_REV [cytosol] => delta-12-prostaglandin J2 [cytosol] + GSH [cytosol] | several | - | GSTK1 | -
HMR_1379_REVNo14: (reversible) (No14) | 2.8935e-08 prot_P28161 [extracellular] + pmet_HMR_1379_REV [cytosol] => delta-12-prostaglandin J2 [cytosol] + GSH [cytosol] | several | - | GSTM2 | -
HMR_1379No2: (No2) | 2.0276e-07 prot_Q9H4Y5 [extracellular] + pmet_HMR_1379 [cytosol] => S-(9-deoxy-delta9,12-PGD2)-glutathione [cytosol] | several | - | GSTO2 | -
HMR_1379No3: (No3) | 2.0276e-07 prot_P09211 [extracellular] + pmet_HMR_1379 [cytosol] => S-(9-deoxy-delta9,12-PGD2)-glutathione [cytosol] | several | - | GSTP1 | -
HMR_1379No4: (No4) | 2.0276e-07 prot_Q99735 [extracellular] + pmet_HMR_1379 [cytosol] => S-(9-deoxy-delta9,12-PGD2)-glutathione [cytosol] | several | - | MGST2 | -
HMR_1379No5: (No5) | 2.0276e-07 prot_O43708 [extracellular] + pmet_HMR_1379 [cytosol] => S-(9-deoxy-delta9,12-PGD2)-glutathione [cytosol] | several | - | GSTZ1 | -
HMR_1379No6: (No6) | 2.0276e-07 prot_P0CG30 [extracellular] + pmet_HMR_1379 [cytosol] => S-(9-deoxy-delta9,12-PGD2)-glutathione [cytosol] | several | - | GSTT2B | -
HMR_1379No7: (No7) | 2.0276e-07 prot_P21266 [extracellular] + pmet_HMR_1379 [cytosol] => S-(9-deoxy-delta9,12-PGD2)-glutathione [cytosol] | several | - | GSTM3 | -
HMR_1379No8: (No8) | 2.0276e-07 prot_O14880 [extracellular] + pmet_HMR_1379 [cytosol] => S-(9-deoxy-delta9,12-PGD2)-glutathione [cytosol] | several | - | MGST3 | -
HMR_1379No9: (No9) | 3.7037e-06 prot_O14684 [extracellular] + pmet_HMR_1379 [cytosol] => S-(9-deoxy-delta9,12-PGD2)-glutathione [cytosol] | several | - | PTGES | -
HMR_1379No10: (No10) | 2.0276e-07 prot_P78417 [extracellular] + pmet_HMR_1379 [cytosol] => S-(9-deoxy-delta9,12-PGD2)-glutathione [cytosol] | several | - | GSTO1 | -
HMR_1379No11: (No11) | 2.0276e-07 prot_Q03013 [extracellular] + pmet_HMR_1379 [cytosol] => S-(9-deoxy-delta9,12-PGD2)-glutathione [cytosol] | several | - | GSTM4 | -
HMR_1379No12: (No12) | 2.0276e-07 prot_O15217 [extracellular] + pmet_HMR_1379 [cytosol] => S-(9-deoxy-delta9,12-PGD2)-glutathione [cytosol] | several | - | GSTA4 | -
HMR_1379No13: (No13) | 2.0276e-07 prot_Q9Y2Q3 [extracellular] + pmet_HMR_1379 [cytosol] => S-(9-deoxy-delta9,12-PGD2)-glutathione [cytosol] | several | - | GSTK1 | -
HMR_1379No14: (No14) | 2.0276e-07 prot_P28161 [extracellular] + pmet_HMR_1379 [cytosol] => S-(9-deoxy-delta9,12-PGD2)-glutathione [cytosol] | several | - | GSTM2 | -
arm_HMR_1321: (arm) | H2O + prostaglandin A2 => pmet_HMR_1321 | cytosol | - | RPP14 or SCARF2 | -
HMR_1321No1: (No1) | pmet_HMR_1321 [cytosol] + 0.00021368 prot_O95059 [extracellular] => prostaglandin E2 [cytosol] | several | - | RPP14 | -
arm_HMR_1321_REV: (reversible) (arm) | prostaglandin E2 => pmet_HMR_1321_REV | cytosol | - | RPP14 or SCARF2 | -
HMR_1321_REVNo1: (reversible) (No1) | 0.00021368 prot_O95059 [extracellular] + pmet_HMR_1321_REV [cytosol] => H2O [cytosol] + prostaglandin A2 [cytosol] | several | - | RPP14 | -
HMR_1321_REVNo2: (reversible) (No2) | 0.00021368 prot_Q96GP6 [extracellular] + pmet_HMR_1321_REV [cytosol] => H2O [cytosol] + prostaglandin A2 [cytosol] | several | - | SCARF2 | -
HMR_1321No2: (No2) | pmet_HMR_1321 [cytosol] + 0.00021368 prot_Q96GP6 [extracellular] => prostaglandin E2 [cytosol] | several | - | SCARF2 | -
HMR_1370_REVNo2: (reversible) (No2) | 2.8935e-08 prot_Q9H4Y5 [extracellular] + pmet_HMR_1370_REV [cytosol] => GSH [cytosol] + prostaglandin A2 [cytosol] | several | - | GSTO2 | -
HMR_1370_REVNo3: (reversible) (No3) | 2.8935e-08 prot_P09211 [extracellular] + pmet_HMR_1370_REV [cytosol] => GSH [cytosol] + prostaglandin A2 [cytosol] | several | - | GSTP1 | -
HMR_1370_REVNo4: (reversible) (No4) | 2.8935e-08 prot_Q99735 [extracellular] + pmet_HMR_1370_REV [cytosol] => GSH [cytosol] + prostaglandin A2 [cytosol] | several | - | MGST2 | -
HMR_1370_REVNo5: (reversible) (No5) | 2.8935e-08 prot_O43708 [extracellular] + pmet_HMR_1370_REV [cytosol] => GSH [cytosol] + prostaglandin A2 [cytosol] | several | - | GSTZ1 | -
HMR_1370_REVNo6: (reversible) (No6) | 2.8935e-08 prot_P0CG30 [extracellular] + pmet_HMR_1370_REV [cytosol] => GSH [cytosol] + prostaglandin A2 [cytosol] | several | - | GSTT2B | -
HMR_1370_REVNo7: (reversible) (No7) | 2.8935e-08 prot_P21266 [extracellular] + pmet_HMR_1370_REV [cytosol] => GSH [cytosol] + prostaglandin A2 [cytosol] | several | - | GSTM3 | -
HMR_1370_REVNo8: (reversible) (No8) | 2.8935e-08 prot_O14880 [extracellular] + pmet_HMR_1370_REV [cytosol] => GSH [cytosol] + prostaglandin A2 [cytosol] | several | - | MGST3 | -
HMR_1370_REVNo9: (reversible) (No9) | 3.7037e-06 prot_O14684 [extracellular] + pmet_HMR_1370_REV [cytosol] => GSH [cytosol] + prostaglandin A2 [cytosol] | several | - | PTGES | -
HMR_1370_REVNo10: (reversible) (No10) | 2.8935e-08 prot_P78417 [extracellular] + pmet_HMR_1370_REV [cytosol] => GSH [cytosol] + prostaglandin A2 [cytosol] | several | - | GSTO1 | -
HMR_1370_REVNo11: (reversible) (No11) | 2.8935e-08 prot_Q03013 [extracellular] + pmet_HMR_1370_REV [cytosol] => GSH [cytosol] + prostaglandin A2 [cytosol] | several | - | GSTM4 | -
HMR_1370_REVNo12: (reversible) (No12) | 2.8935e-08 prot_O15217 [extracellular] + pmet_HMR_1370_REV [cytosol] => GSH [cytosol] + prostaglandin A2 [cytosol] | several | - | GSTA4 | -
HMR_1370_REVNo13: (reversible) (No13) | 2.8935e-08 prot_Q9Y2Q3 [extracellular] + pmet_HMR_1370_REV [cytosol] => GSH [cytosol] + prostaglandin A2 [cytosol] | several | - | GSTK1 | -
HMR_1370_REVNo14: (reversible) (No14) | 2.8935e-08 prot_P28161 [extracellular] + pmet_HMR_1370_REV [cytosol] => GSH [cytosol] + prostaglandin A2 [cytosol] | several | - | GSTM2 | -
HMR_1370No2: (No2) | 2.0276e-07 prot_Q9H4Y5 [extracellular] + pmet_HMR_1370 [cytosol] => S-(PGA2)-glutathione [cytosol] | several | - | GSTO2 | -
HMR_1370No3: (No3) | 2.0276e-07 prot_P09211 [extracellular] + pmet_HMR_1370 [cytosol] => S-(PGA2)-glutathione [cytosol] | several | - | GSTP1 | -
HMR_1370No4: (No4) | 2.0276e-07 prot_Q99735 [extracellular] + pmet_HMR_1370 [cytosol] => S-(PGA2)-glutathione [cytosol] | several | - | MGST2 | -
HMR_1370No5: (No5) | 2.0276e-07 prot_O43708 [extracellular] + pmet_HMR_1370 [cytosol] => S-(PGA2)-glutathione [cytosol] | several | - | GSTZ1 | -
HMR_1370No6: (No6) | 2.0276e-07 prot_P0CG30 [extracellular] + pmet_HMR_1370 [cytosol] => S-(PGA2)-glutathione [cytosol] | several | - | GSTT2B | -
HMR_1370No7: (No7) | 2.0276e-07 prot_P21266 [extracellular] + pmet_HMR_1370 [cytosol] => S-(PGA2)-glutathione [cytosol] | several | - | GSTM3 | -
HMR_1370No8: (No8) | 2.0276e-07 prot_O14880 [extracellular] + pmet_HMR_1370 [cytosol] => S-(PGA2)-glutathione [cytosol] | several | - | MGST3 | -
HMR_1370No9: (No9) | 3.7037e-06 prot_O14684 [extracellular] + pmet_HMR_1370 [cytosol] => S-(PGA2)-glutathione [cytosol] | several | - | PTGES | -
HMR_1370No10: (No10) | 2.0276e-07 prot_P78417 [extracellular] + pmet_HMR_1370 [cytosol] => S-(PGA2)-glutathione [cytosol] | several | - | GSTO1 | -
HMR_1370No11: (No11) | 2.0276e-07 prot_Q03013 [extracellular] + pmet_HMR_1370 [cytosol] => S-(PGA2)-glutathione [cytosol] | several | - | GSTM4 | -
HMR_1370No12: (No12) | 2.0276e-07 prot_O15217 [extracellular] + pmet_HMR_1370 [cytosol] => S-(PGA2)-glutathione [cytosol] | several | - | GSTA4 | -
HMR_1370No13: (No13) | 2.0276e-07 prot_Q9Y2Q3 [extracellular] + pmet_HMR_1370 [cytosol] => S-(PGA2)-glutathione [cytosol] | several | - | GSTK1 | -
HMR_1370No14: (No14) | 2.0276e-07 prot_P28161 [extracellular] + pmet_HMR_1370 [cytosol] => S-(PGA2)-glutathione [cytosol] | several | - | GSTM2 | -
HMR_1367_REVNo2: (reversible) (No2) | 2.8935e-08 prot_Q9H4Y5 [extracellular] + pmet_HMR_1367_REV [cytosol] => GSH [cytosol] + prostaglandin J2 [cytosol] | several | - | GSTO2 | -
HMR_1367_REVNo3: (reversible) (No3) | 2.8935e-08 prot_P09211 [extracellular] + pmet_HMR_1367_REV [cytosol] => GSH [cytosol] + prostaglandin J2 [cytosol] | several | - | GSTP1 | -
HMR_1367_REVNo4: (reversible) (No4) | 2.8935e-08 prot_Q99735 [extracellular] + pmet_HMR_1367_REV [cytosol] => GSH [cytosol] + prostaglandin J2 [cytosol] | several | - | MGST2 | -
HMR_1367_REVNo5: (reversible) (No5) | 2.8935e-08 prot_O43708 [extracellular] + pmet_HMR_1367_REV [cytosol] => GSH [cytosol] + prostaglandin J2 [cytosol] | several | - | GSTZ1 | -
HMR_1367_REVNo6: (reversible) (No6) | 2.8935e-08 prot_P0CG30 [extracellular] + pmet_HMR_1367_REV [cytosol] => GSH [cytosol] + prostaglandin J2 [cytosol] | several | - | GSTT2B | -
HMR_1367_REVNo7: (reversible) (No7) | 2.8935e-08 prot_P21266 [extracellular] + pmet_HMR_1367_REV [cytosol] => GSH [cytosol] + prostaglandin J2 [cytosol] | several | - | GSTM3 | -
HMR_1367_REVNo8: (reversible) (No8) | 2.8935e-08 prot_O14880 [extracellular] + pmet_HMR_1367_REV [cytosol] => GSH [cytosol] + prostaglandin J2 [cytosol] | several | - | MGST3 | -
HMR_1367_REVNo9: (reversible) (No9) | 3.7037e-06 prot_O14684 [extracellular] + pmet_HMR_1367_REV [cytosol] => GSH [cytosol] + prostaglandin J2 [cytosol] | several | - | PTGES | -
HMR_1367_REVNo10: (reversible) (No10) | 2.8935e-08 prot_P78417 [extracellular] + pmet_HMR_1367_REV [cytosol] => GSH [cytosol] + prostaglandin J2 [cytosol] | several | - | GSTO1 | -
HMR_1367_REVNo11: (reversible) (No11) | 2.8935e-08 prot_Q03013 [extracellular] + pmet_HMR_1367_REV [cytosol] => GSH [cytosol] + prostaglandin J2 [cytosol] | several | - | GSTM4 | -
HMR_1367_REVNo12: (reversible) (No12) | 2.8935e-08 prot_O15217 [extracellular] + pmet_HMR_1367_REV [cytosol] => GSH [cytosol] + prostaglandin J2 [cytosol] | several | - | GSTA4 | -
HMR_1367_REVNo13: (reversible) (No13) | 3.858e-09 prot_P42330 [extracellular] + pmet_HMR_1367_REV [cytosol] => GSH [cytosol] + prostaglandin J2 [cytosol] | several | - | AKR1C3 | -
HMR_1367_REVNo14: (reversible) (No14) | 2.8935e-08 prot_Q9Y2Q3 [extracellular] + pmet_HMR_1367_REV [cytosol] => GSH [cytosol] + prostaglandin J2 [cytosol] | several | - | GSTK1 | -
HMR_1367_REVNo15: (reversible) (No15) | 2.8935e-08 prot_P28161 [extracellular] + pmet_HMR_1367_REV [cytosol] => GSH [cytosol] + prostaglandin J2 [cytosol] | several | - | GSTM2 | -
HMR_1367No2: (No2) | 2.0276e-07 prot_Q9H4Y5 [extracellular] + pmet_HMR_1367 [cytosol] => S-(PGJ2)-glutathione [cytosol] | several | - | GSTO2 | -
HMR_1367No3: (No3) | 2.0276e-07 prot_P09211 [extracellular] + pmet_HMR_1367 [cytosol] => S-(PGJ2)-glutathione [cytosol] | several | - | GSTP1 | -
HMR_1367No4: (No4) | 2.0276e-07 prot_Q99735 [extracellular] + pmet_HMR_1367 [cytosol] => S-(PGJ2)-glutathione [cytosol] | several | - | MGST2 | -
HMR_1367No5: (No5) | 2.0276e-07 prot_O43708 [extracellular] + pmet_HMR_1367 [cytosol] => S-(PGJ2)-glutathione [cytosol] | several | - | GSTZ1 | -
HMR_1367No6: (No6) | 2.0276e-07 prot_P0CG30 [extracellular] + pmet_HMR_1367 [cytosol] => S-(PGJ2)-glutathione [cytosol] | several | - | GSTT2B | -
HMR_1367No7: (No7) | 2.0276e-07 prot_P21266 [extracellular] + pmet_HMR_1367 [cytosol] => S-(PGJ2)-glutathione [cytosol] | several | - | GSTM3 | -
HMR_1367No8: (No8) | 2.0276e-07 prot_O14880 [extracellular] + pmet_HMR_1367 [cytosol] => S-(PGJ2)-glutathione [cytosol] | several | - | MGST3 | -
HMR_1367No9: (No9) | 3.7037e-06 prot_O14684 [extracellular] + pmet_HMR_1367 [cytosol] => S-(PGJ2)-glutathione [cytosol] | several | - | PTGES | -
HMR_1367No10: (No10) | 2.0276e-07 prot_P78417 [extracellular] + pmet_HMR_1367 [cytosol] => S-(PGJ2)-glutathione [cytosol] | several | - | GSTO1 | -
HMR_1367No11: (No11) | 2.0276e-07 prot_Q03013 [extracellular] + pmet_HMR_1367 [cytosol] => S-(PGJ2)-glutathione [cytosol] | several | - | GSTM4 | -
HMR_1367No12: (No12) | 2.0276e-07 prot_O15217 [extracellular] + pmet_HMR_1367 [cytosol] => S-(PGJ2)-glutathione [cytosol] | several | - | GSTA4 | -
HMR_1367No13: (No13) | 0.00019841 prot_P42330 [extracellular] + pmet_HMR_1367 [cytosol] => S-(PGJ2)-glutathione [cytosol] | several | - | AKR1C3 | -
HMR_1367No14: (No14) | 2.0276e-07 prot_Q9Y2Q3 [extracellular] + pmet_HMR_1367 [cytosol] => S-(PGJ2)-glutathione [cytosol] | several | - | GSTK1 | -
HMR_1367No15: (No15) | 2.0276e-07 prot_P28161 [extracellular] + pmet_HMR_1367 [cytosol] => S-(PGJ2)-glutathione [cytosol] | several | - | GSTM2 | -
HMR_1329No1: (No1) | H+ [cytosol] + NADPH [cytosol] + prostaglandin D2 [cytosol] + 0.0036075 prot_P42330 [extracellular] => NADP+ [cytosol] + prostaglandin F2alpha [cytosol] | several | - | AKR1C3 | -
HMR_1325No1: (No1) | NAD+ [cytosol] + prostaglandin F2alpha [cytosol] + 1.5288e-07 prot_P42330 [extracellular] => H+ [cytosol] + NADH [cytosol] + prostaglandin H2 [cytosol] | several | - | AKR1C3 | -
arm_HMR_1312: (arm) | prostaglandin H2 => pmet_HMR_1312 | cytosol | - | PTGES3 or PTGES2 or PTGES | -
HMR_1312No1: (No1) | 5.5556e-06 prot_Q15185 [extracellular] + pmet_HMR_1312 [cytosol] => prostaglandin E2 [cytosol] | several | - | PTGES3 | -
HMR_1312No2: (No2) | 5.5556e-06 prot_Q9H7Z7 [extracellular] + pmet_HMR_1312 [cytosol] => prostaglandin E2 [cytosol] | several | - | PTGES2 | -
HMR_1312No3: (No3) | 5.5556e-06 prot_O14684 [extracellular] + pmet_HMR_1312 [cytosol] => prostaglandin E2 [cytosol] | several | - | PTGES | -
HMR_1330No1: (No1) | prostaglandin H2 [cytosol] + 0.00010522 prot_P41222 [extracellular] => prostaglandin D2 [cytosol] | several | - | PTGDS | -
HMR_1339_REVNo1: (reversible) (No1) | prostaglandin H2 [cytosol] + 1.025e-05 prot_P24557 [extracellular] => 12(S)-HHT [cytosol] + malonic-dialdehyde [cytosol] | several | - | TBXAS1 | -
HMR_1339No1: (No1) | 12(S)-HHT [cytosol] + malonic-dialdehyde [cytosol] + 4.6764e-06 prot_P24557 [extracellular] => prostaglandin H2 [cytosol] | several | - | TBXAS1 | -
HMR_1326No1: (No1) | NADP+ [cytosol] + prostaglandin F2alpha [cytosol] + 1.1067e-06 prot_P42330 [extracellular] => H+ [cytosol] + NADPH [cytosol] + prostaglandin H2 [cytosol] | several | - | AKR1C3 | -
arm_HMR_1327: (arm) | NADP+ + prostaglandin F2alpha => pmet_HMR_1327 | cytosol | - | DHRS4 or CBR1 or CBR3 or AKR1C3 | -
HMR_1327No1: (No1) | 1.1431e-06 prot_Q9BTZ2 [extracellular] + pmet_HMR_1327 [cytosol] => H+ [cytosol] + NADPH [cytosol] + prostaglandin E2 [cytosol] | several | - | DHRS4 | -
HMR_1327No2: (No2) | 1.1431e-06 prot_P16152 [extracellular] + pmet_HMR_1327 [cytosol] => H+ [cytosol] + NADPH [cytosol] + prostaglandin E2 [cytosol] | several | - | CBR1 | -
HMR_1327No3: (No3) | 1.1431e-06 prot_O75828 [extracellular] + pmet_HMR_1327 [cytosol] => H+ [cytosol] + NADPH [cytosol] + prostaglandin E2 [cytosol] | several | - | CBR3 | -
HMR_1327No4: (No4) | 1.1067e-06 prot_P42330 [extracellular] + pmet_HMR_1327 [cytosol] => H+ [cytosol] + NADPH [cytosol] + prostaglandin E2 [cytosol] | several | - | AKR1C3 | -
HMR_1329_REVNo1: (reversible) (No1) | NADP+ [cytosol] + prostaglandin F2alpha [cytosol] + 1.1067e-06 prot_P42330 [extracellular] => H+ [cytosol] + NADPH [cytosol] + prostaglandin D2 [cytosol] | several | - | AKR1C3 | -
HMR_1346No1: (No1) | arachidonate [cytosol] + ethanolamine [cytosol] + 3.0864e-05 prot_O00519 [extracellular] => anandamide [cytosol] + H2O [cytosol] | several | - | FAAH | -
HMR_1347No1: (No1) | 2-arachidonoylglycerol [cytosol] + H2O [cytosol] + 3.0864e-05 prot_O00519 [extracellular] => arachidonate [cytosol] + glycerol [cytosol] + H+ [cytosol] | several | - | FAAH | -
HMR_1347_REVNo1: (reversible) (No1) | arachidonate [cytosol] + glycerol [cytosol] + H+ [cytosol] + 3.0864e-05 prot_O00519 [extracellular] => 2-arachidonoylglycerol [cytosol] + H2O [cytosol] | several | - | FAAH | -
HMR_1350No1: (No1) | 2-arachidonoylglycerol [cytosol] + O2 [cytosol] + 5.2659e-08 prot_P35354 [extracellular] => 12-hydroperoxyeicosatetraenoate-glyceryl-ester [cytosol] | several | - | PTGS2 | -

Genes: PTGS2, PTGIS, PTGES3, PTGES2, PTGES, TBXAS1, RPP14, SCARF2, AKR1C3, DHRS4, CBR1, CBR3, PTGDS, FAAH, MGST1, GSTO2, GSTP1, MGST2, GSTT2, GSTZ1, GSTT2B, GSTM3, MGST3, GSTO1, GSTM4, GSTA4, GSTK1, GSTM2